Fatty acid activation in an organism or community that the file does not name
Subsystem of SRR9206218.asm1 (Gibbons-Lab/2021_microbiome_course_data), a genome-scale metabolic model of an organism or community that the file does not name. It holds 7 reactions and 5 genes.
The model file names no subsystems; reactions are grouped by the subsystem or pathway that their identifiers have in BiGG, VMH, KEGG or MetaCyc, so a group may be only a fragment of its pathway.

- ATP + CoA + Hexadecanoate (n-C16:0) → AMP + Palmitoyl-CoA (n-C16:0CoA) + Diphosphate in the cytosol. Fatty acid  CoA ligase  hexadecanoate (EC 6.2.1.3), encoded by k141_1254_30 or k141_1302_49 or k141_183_32 or k141_31_27 or k141_414_22.
- ATP + CoA + Hexadecenoate (n-C16:1) → AMP + Hexadecenoyl-CoA (n-C16:1CoA) + Diphosphate in the cytosol. Fatty acid  CoA ligase  hexadecenoate, encoded by k141_1254_30 or k141_1302_49 or k141_183_32 or k141_31_27 or k141_414_22.
- ATP + CoA + Octadecanoate (n-C18:0) → AMP + Diphosphate + Stearoyl-CoA (n-C18:0CoA) in the cytosol. Fatty acid  CoA ligase  octadecanoate (EC 6.2.1.3), encoded by k141_1254_30 or k141_1302_49 or k141_183_32 or k141_31_27.
- ATP + CoA + Octadecenoate (n-C18:1) → AMP + Octadecenoyl-CoA (n-C18:1CoA) + Diphosphate in the cytosol. Fatty acid  CoA ligase  octadecenoate, encoded by k141_1254_30 or k141_1302_49 or k141_183_32 or k141_31_27 or k141_414_22.
- ATP + CoA + Vaccenic acid → AMP + Diphosphate + Vaccenyl coenzyme A in the cytosol. Fatty-acid--CoA ligase, encoded by k141_1302_49.
- ATP + CoA + Linoleic acid (all cis C18:2) n-6 → AMP + Linoleic coenzyme A + Diphosphate in the cytosol. Linoleic acid:CoA ligase (AMP-forming) (EC 6.2.1.3), encoded by k141_1254_30 or k141_1302_49 or k141_31_27.
- ATP + CoA + Octanoate (n-C8:0) → AMP + Octanoyl-CoA (n-C8:0CoA) + Diphosphate in the cytosol. Fatty-acid--CoA ligase (octanoate) (EC 6.2.1.3), encoded by k141_1254_30 or k141_1302_49.